A KEGG organism pathway
Organism: Enterobacter cloacae ECNIH5 (Prokaryotes > Bacteria > Enterobacteria > Enterobacter) (part 3 of 10)
Derived from the reference map by orthology, which does not show that the pathway is active here.

## Reaction sequence 15
(4) 5-Amino-6-(5'-phospho-D-ribitylamino)uracil <=> 5-Amino-6-(1-D-ribitylamino)uracil. 5-Amino-6-(5'-phospho-D-ribitylamino)uracil + H2O <=> 5-Amino-6-(1-D-ribitylamino)uracil + Orthophosphate (R07280, EC 3.1.3.104). Catalysed by FMN hydrolase / 5-amino-6-(5-phospho-D-ribitylamino)uracil phosphatase: ECNIH5_07015; FMN hydrolase / 5-amino-6-(5-phospho-D-ribitylamino)uracil phosphatase: ECNIH5_01110.
(5) New starting compound: D-Ribulose 5-phosphate <=> L-3,4-Dihydroxybutan-2-one 4-phosphate. D-Ribulose 5-phosphate <=> L-3,4-Dihydroxybutan-2-one 4-phosphate + Formate (R07281, EC 4.1.99.12). Catalysed by 3,4-dihydroxy 2-butanone 4-phosphate synthase: ribB (ECNIH5_18620).
(6) 5-Amino-6-(1-D-ribitylamino)uracil + L-3,4-Dihydroxybutan-2-one 4-phosphate <=> 6,7-Dimethyl-8-(D-ribityl)lumazine. 5-Amino-6-(1-D-ribitylamino)uracil + L-3,4-Dihydroxybutan-2-one 4-phosphate <=> 6,7-Dimethyl-8-(D-ribityl)lumazine + 2 H2O + Orthophosphate (R04457, EC 2.5.1.78). Catalysed by 6,7-dimethyl-8-ribityllumazine synthase: ribH (ECNIH5_04860).
(7) 6,7-Dimethyl-8-(D-ribityl)lumazine <=> Riboflavin. 2 6,7-Dimethyl-8-(D-ribityl)lumazine <=> Riboflavin + 5-Amino-6-(1-D-ribitylamino)uracil (R00066, EC 2.5.1.9). Catalysed by riboflavin synthase: ECNIH5_09295.
(8) Riboflavin <=> FMN. ATP + Riboflavin <=> ADP + FMN (R00549, EC 2.7.1.26). Catalysed by riboflavin kinase / FMN adenylyltransferase: ECNIH5_03410.
(9) FMN <=> FAD. ATP + FMN <=> Diphosphate + FAD (R00161, EC 2.7.7.2). Catalysed by riboflavin kinase / FMN adenylyltransferase: ECNIH5_03410.

## Reaction sequence 16
(1) Chorismate <=> Isochorismate (R01717, EC 5.4.4.2). Catalysed by isochorismate synthase: ECNIH5_05800; menaquinone-specific isochorismate synthase: ECNIH5_14870.
(2) Isochorismate <=> 2-Succinyl-5-enolpyruvyl-6-hydroxy-3-cyclohexene-1-carboxylate. Isochorismate + 2-Oxoglutarate <=> 2-Succinyl-5-enolpyruvyl-6-hydroxy-3-cyclohexene-1-carboxylate + CO2 (R08165, EC 2.2.1.9). Catalysed by 2-succinyl-5-enolpyruvyl-6-hydroxy-3-cyclohexene-1-carboxylate synthase: ECNIH5_14865.
(3) 2-Succinyl-5-enolpyruvyl-6-hydroxy-3-cyclohexene-1-carboxylate <=> (1R,6R)-6-Hydroxy-2-succinylcyclohexa-2,4-diene-1-carboxylate. 2-Succinyl-5-enolpyruvyl-6-hydroxy-3-cyclohexene-1-carboxylate <=> (1R,6R)-6-Hydroxy-2-succinylcyclohexa-2,4-diene-1-carboxylate + Pyruvate (R08166, EC 4.2.99.20). Catalysed by 2-succinyl-6-hydroxy-2,4-cyclohexadiene-1-carboxylate synthase: ECNIH5_14860.
(4) (1R,6R)-6-Hydroxy-2-succinylcyclohexa-2,4-diene-1-carboxylate <=> 2-Succinylbenzoate. 2-Succinylbenzoate + H2O <=> (1R,6R)-6-Hydroxy-2-succinylcyclohexa-2,4-diene-1-carboxylate (R04031, EC 4.2.1.113). Catalysed by o-succinylbenzoate synthase: ECNIH5_14850.
(5) 2-Succinylbenzoate <=> 2-Succinylbenzoyl-CoA. ATP + 2-Succinylbenzoate + CoA <=> AMP + Diphosphate + 2-Succinylbenzoyl-CoA (R04030, EC 6.2.1.26). Catalysed by o-succinylbenzoate---CoA ligase: ECNIH5_14845.
(6) 2-Succinylbenzoyl-CoA <=> 1,4-Dihydroxy-2-naphthoyl-CoA. 2-Succinylbenzoyl-CoA <=> 1,4-Dihydroxy-2-naphthoyl-CoA + H2O (R07263, EC 4.1.3.36). Catalysed by naphthoate synthase: ECNIH5_14855.
(7) 1,4-Dihydroxy-2-naphthoyl-CoA <=> 1,4-Dihydroxy-2-naphthoate. 1,4-Dihydroxy-2-naphthoyl-CoA + H2O <=> 1,4-Dihydroxy-2-naphthoate + CoA (R07262, EC 3.1.2.28). Catalysed by 1,4-dihydroxy-2-naphthoyl-CoA hydrolase: ECNIH5_08975.
(8) 1,4-Dihydroxy-2-naphthoate + all-trans-Polyprenyl diphosphate <=> Demethylmenaquinol. all-trans-Polyprenyl diphosphate + 1,4-Dihydroxy-2-naphthoate <=> Demethylmenaquinol + Diphosphate + CO2 (R10757, EC 2.5.1.74). Catalysed by 1,4-dihydroxy-2-naphthoate polyprenyltransferase: ECNIH5_21475.
(9) Demethylmenaquinol <=> Menaquinol. Demethylmenaquinol + S-Adenosyl-L-methionine <=> Menaquinol + S-Adenosyl-L-homocysteine (R09736, EC 2.1.1.163). Catalysed by demethylmenaquinone methyltransferase / 2-methoxy-6-polyprenyl-1,4-benzoquinol methylase: ubiE (ECNIH5_01195).

## Reaction sequence 17
(1) Chorismate <=> 4-Hydroxybenzoate. 4-Hydroxybenzoate + Pyruvate <=> Chorismate (R01302, EC 4.1.3.40). Catalysed by chorismate lyase: ubiC (ECNIH5_01665).
(2) 4-Hydroxybenzoate + all-trans-Polyprenyl diphosphate <=> 4-Hydroxy-3-polyprenylbenzoate. all-trans-Polyprenyl diphosphate + 4-Hydroxybenzoate <=> 4-Hydroxy-3-polyprenylbenzoate + Diphosphate (R05000, EC 2.5.1.39). Catalysed by 4-hydroxybenzoate polyprenyltransferase: ubiA (ECNIH5_01670).
(3) 4-Hydroxy-3-polyprenylbenzoate <=> 2-Polyprenylphenol. 2-Polyprenylphenol + CO2 <=> 4-Hydroxy-3-polyprenylbenzoate (R04985, EC 4.1.1.98). Catalysed by 4-hydroxy-3-polyprenylbenzoate decarboxylase: ECNIH5_01235; flavin prenyltransferase: ECNIH5_15095, ECNIH5_16875.
(4) 2-Polyprenylphenol <=> 2-Polyprenyl-6-hydroxyphenol. 2-Polyprenylphenol + NADPH + H+ + Oxygen <=> 2-Polyprenyl-6-hydroxyphenol + NADP+ + H2O (R08768, EC 1.14.13.240). Catalysed by 2-polyprenylphenol 6-hydroxylase: ECNIH5_17750.
(5) 2-Polyprenyl-6-hydroxyphenol <=> 2-Polyprenyl-6-methoxyphenol. 2-Polyprenyl-6-hydroxyphenol + S-Adenosyl-L-methionine <=> 2-Polyprenyl-6-methoxyphenol + S-Adenosyl-L-homocysteine (R08769, EC 2.1.1.222). Catalysed by 2-polyprenyl-6-hydroxyphenyl methylase / 3-demethylubiquinone-9 3-methyltransferase: ECNIH5_14765.
(6) 2-Polyprenyl-6-methoxyphenol <=> 2-Methoxy-6-all-trans-polyprenyl-1,4-benzoquinol. 2-Polyprenyl-6-methoxyphenol + Oxygen <=> 2-Methoxy-6-all-trans-polyprenyl-1,4-benzoquinol + H2O (R12658, EC 1.14.13.-). Catalysed by 2-octaprenyl-6-methoxyphenol hydroxylase: ECNIH5_17755.
(7) 2-Methoxy-6-all-trans-polyprenyl-1,4-benzoquinol <=> 5-Methoxy-2-methyl-3-(all-trans-polyprenyl)benzene-1,4-diol. S-Adenosyl-L-methionine + 2-Methoxy-6-all-trans-polyprenyl-1,4-benzoquinol <=> S-Adenosyl-L-homocysteine + 5-Methoxy-2-methyl-3-(all-trans-polyprenyl)benzene-1,4-diol (R09737, EC 2.1.1.201). Catalysed by demethylmenaquinone methyltransferase / 2-methoxy-6-polyprenyl-1,4-benzoquinol methylase: ubiE.
(8) 5-Methoxy-2-methyl-3-(all-trans-polyprenyl)benzene-1,4-diol <=> 3-Demethylubiquinol. 5-Methoxy-2-methyl-3-(all-trans-polyprenyl)benzene-1,4-diol + Reduced acceptor + Oxygen <=> 3-Demethylubiquinol + Acceptor + H2O (R12067, EC 1.14.99.60). Catalysed by 3-demethoxyubiquinol 3-hydroxylase: ubiF (ECNIH5_06165).
(9) 3-Demethylubiquinol <=> Ubiquinol. S-Adenosyl-L-methionine + 3-Demethylubiquinol <=> S-Adenosyl-L-homocysteine + Ubiquinol (R12657, EC 2.1.1.64). Catalysed by 2-polyprenyl-6-hydroxyphenyl methylase / 3-demethylubiquinone-9 3-methyltransferase: ECNIH5_14765.

## Reaction sequence 18
(1) D-Glyceraldehyde 3-phosphate + Pyruvate <=> 1-Deoxy-D-xylulose 5-phosphate. Pyruvate + D-Glyceraldehyde 3-phosphate <=> 1-Deoxy-D-xylulose 5-phosphate + CO2 (R05636, EC 2.2.1.7). Catalysed by 1-deoxy-D-xylulose-5-phosphate synthase: ECNIH5_04880.
(2) 1-Deoxy-D-xylulose 5-phosphate <=> 2-C-Methyl-D-erythritol 4-phosphate. 2-C-Methyl-D-erythritol 4-phosphate + NADP+ <=> 1-Deoxy-D-xylulose 5-phosphate + NADPH + H+ (R05688, EC 1.1.1.267). Catalysed by 1-deoxy-D-xylulose-5-phosphate reductoisomerase: ECNIH5_04080.
(3) 2-C-Methyl-D-erythritol 4-phosphate <=> 4-(Cytidine 5'-diphospho)-2-C-methyl-D-erythritol. 2-C-Methyl-D-erythritol 4-phosphate + CTP <=> 4-(Cytidine 5'-diphospho)-2-C-methyl-D-erythritol + Diphosphate (R05633, EC 2.7.7.60). Catalysed by 2-C-methyl-D-erythritol 4-phosphate cytidylyltransferase: ECNIH5_16930.
(4) 4-(Cytidine 5'-diphospho)-2-C-methyl-D-erythritol <=> 2-Phospho-4-(cytidine 5'-diphospho)-2-C-methyl-D-erythritol. 4-(Cytidine 5'-diphospho)-2-C-methyl-D-erythritol + ATP <=> 2-Phospho-4-(cytidine 5'-diphospho)-2-C-methyl-D-erythritol + ADP (R05634, EC 2.7.1.148). Catalysed by 4-diphosphocytidyl-2-C-methyl-D-erythritol kinase: ECNIH5_12115.
(5) 2-Phospho-4-(cytidine 5'-diphospho)-2-C-methyl-D-erythritol <=> 2-C-Methyl-D-erythritol 2,4-cyclodiphosphate. 2-Phospho-4-(cytidine 5'-diphospho)-2-C-methyl-D-erythritol <=> 2-C-Methyl-D-erythritol 2,4-cyclodiphosphate + CMP (R05637, EC 4.6.1.12). Catalysed by 2-C-methyl-D-erythritol 2,4-cyclodiphosphate synthase: ispF (ECNIH5_16925).
(6) 2-C-Methyl-D-erythritol 2,4-cyclodiphosphate <=> 1-Hydroxy-2-methyl-2-butenyl 4-diphosphate. 2-C-Methyl-D-erythritol 2,4-cyclodiphosphate + 2 Reduced ferredoxin <=> 1-Hydroxy-2-methyl-2-butenyl 4-diphosphate + H2O + 2 Oxidized ferredoxin (R08689, EC 1.17.7.1). Catalysed by (E)-4-hydroxy-3-methylbut-2-enyl-diphosphate synthase: ECNIH5_15750. Alternatively: 1-Hydroxy-2-methyl-2-butenyl 4-diphosphate + H2O + Oxidized flavodoxin <=> 2-C-Methyl-D-erythritol 2,4-cyclodiphosphate + Reduced flavodoxin (R10859, EC 1.17.7.3). Catalysed by (E)-4-hydroxy-3-methylbut-2-enyl-diphosphate synthase: ECNIH5_15750.
(7) 1-Hydroxy-2-methyl-2-butenyl 4-diphosphate <=> Isopentenyl diphosphate. 1-Hydroxy-2-methyl-2-butenyl 4-diphosphate + 2 Reduced ferredoxin + 2 H+ <=> Isopentenyl diphosphate + 2 Oxidized ferredoxin + H2O (R05884, EC 1.17.7.4). Catalysed by 4-hydroxy-3-methylbut-2-en-1-yl diphosphate reductase: ispH (ECNIH5_03430).
(8) Isopentenyl diphosphate <=> Dimethylallyl diphosphate (R01123, EC 5.3.3.2). Catalysed by isopentenyl-diphosphate Delta-isomerase: ECNIH5_17635.

## Reaction sequence 19
(1) Phenylacetic acid <=> Phenylacetyl-CoA. ATP + Phenylacetic acid + CoA <=> AMP + Diphosphate + Phenylacetyl-CoA (R02539, EC 6.2.1.30). Catalysed by phenylacetate-CoA ligase: ECNIH5_11675.
(2) Phenylacetyl-CoA <=> 2-(1,2-Epoxy-1,2-dihydrophenyl)acetyl-CoA. Phenylacetyl-CoA + Oxygen + NADPH + H+ <=> 2-(1,2-Epoxy-1,2-dihydrophenyl)acetyl-CoA + H2O + NADP+ (R09838, EC 1.14.13.149). Catalysed by ring-1,2-phenylacetyl-CoA epoxidase subunit PaaA: paaA (ECNIH5_11725); ring-1,2-phenylacetyl-CoA epoxidase subunit PaaB: paaB (ECNIH5_11720); ring-1,2-phenylacetyl-CoA epoxidase subunit PaaC: ECNIH5_11715; ring-1,2-phenylacetyl-CoA epoxidase subunit PaaD: ECNIH5_11710; ring-1,2-phenylacetyl-CoA epoxidase subunit PaaE: ECNIH5_11705.
(3) 2-(1,2-Epoxy-1,2-dihydrophenyl)acetyl-CoA <=> 2-Oxepin-2(3H)-ylideneacetyl-CoA (R09837, EC 5.3.3.18). Catalysed by 2-(1,2-epoxy-1,2-dihydrophenyl)acetyl-CoA isomerase: ECNIH5_11695.
(4) 2-Oxepin-2(3H)-ylideneacetyl-CoA <=> 3-Oxo-5,6-dehydrosuberyl-CoA semialdehyde. 2-Oxepin-2(3H)-ylideneacetyl-CoA + H2O <=> 3-Oxo-5,6-dehydrosuberyl-CoA semialdehyde (R09836, EC 3.3.2.12). Catalysed by oxepin-CoA hydrolase / 3-oxo-5,6-dehydrosuberyl-CoA semialdehyde dehydrogenase: ECNIH5_11730.
(5) 3-Oxo-5,6-dehydrosuberyl-CoA semialdehyde <=> 3-Oxo-5,6-dehydrosuberyl-CoA. 3-Oxo-5,6-dehydrosuberyl-CoA semialdehyde + NADP+ + H2O <=> 3-Oxo-5,6-dehydrosuberyl-CoA + NADPH + H+ (R09820, EC 1.2.1.91). Catalysed by oxepin-CoA hydrolase / 3-oxo-5,6-dehydrosuberyl-CoA semialdehyde dehydrogenase: ECNIH5_11730.
(6) 3-Oxo-5,6-dehydrosuberyl-CoA <=> 5-Carboxy-2-pentenoyl-CoA. 3-Oxo-5,6-dehydrosuberyl-CoA + CoA <=> 5-Carboxy-2-pentenoyl-CoA + Acetyl-CoA (R09839, EC 2.3.1.223). Catalysed by 3-oxo-5,6-didehydrosuberyl-CoA/3-oxoadipyl-CoA thiolase: ECNIH5_11680; 2-(1,2-epoxy-1,2-dihydrophenyl)acetyl-CoA isomerase: ECNIH5_11695.
(7) 5-Carboxy-2-pentenoyl-CoA <=> (3S)-3-Hydroxyadipyl-CoA. 5-Carboxy-2-pentenoyl-CoA + H2O <=> (3S)-3-Hydroxyadipyl-CoA (R06942, EC 4.2.1.17). Catalysed by enoyl-CoA hydratase: ECNIH5_11700; 3-hydroxyacyl-CoA dehydrogenase / enoyl-CoA hydratase / 3-hydroxybutyryl-CoA epimerase: fadJ; 3-hydroxyacyl-CoA dehydrogenase / enoyl-CoA hydratase / 3-hydroxybutyryl-CoA epimerase / enoyl-CoA isomerase: fadB.
(8) (3S)-3-Hydroxyadipyl-CoA <=> 3-Oxoadipyl-CoA. (3S)-3-Hydroxyadipyl-CoA + NAD+ <=> 3-Oxoadipyl-CoA + NADH + H+ (R06941, EC 1.1.1.157, 1.1.1.35). Catalysed by 3-hydroxybutyryl-CoA dehydrogenase: ECNIH5_11690; 3-hydroxyacyl-CoA dehydrogenase / enoyl-CoA hydratase / 3-hydroxybutyryl-CoA epimerase: fadJ; 3-hydroxyacyl-CoA dehydrogenase / enoyl-CoA hydratase / 3-hydroxybutyryl-CoA epimerase / enoyl-CoA isomerase: fadB.
(9) 3-Oxoadipyl-CoA <=> Succinyl-CoA. Succinyl-CoA + Acetyl-CoA <=> CoA + 3-Oxoadipyl-CoA (R00829, EC 2.3.1.16, 2.3.1.174). Catalysed by acetyl-CoA acyltransferase: fadI, fadA; 3-oxo-5,6-didehydrosuberyl-CoA/3-oxoadipyl-CoA thiolase: ECNIH5_11680.

## Reaction sequence 20 (genes listed for only part of it)
(1) Sulfur-carrier protein <=> Adenylyl-[sulfur-carrier protein]. Sulfur-carrier protein + ATP <=> Adenylyl-[sulfur-carrier protein] + Diphosphate (R07459, EC 2.7.7.73). Catalysed by sulfur carrier protein ThiS adenylyltransferase: ECNIH5_01465.
(2) Adenylyl-[sulfur-carrier protein] <=> Thiocarboxy-[sulfur-carrier protein]. [Enzyme]-S-sulfanylcysteine + Adenylyl-[sulfur-carrier protein] + Reduced acceptor <=> AMP + Thiocarboxy-[sulfur-carrier protein] + [Enzyme]-cysteine + Acceptor (R07461, EC 2.8.1.4). Catalysed by tRNA uracil 4-sulfurtransferase: ECNIH5_04895.
(3) New starting compound: L-Tyrosine <=> Iminoglycine. L-Tyrosine + S-Adenosyl-L-methionine + Reduced acceptor <=> Iminoglycine + 4-Cresol + 5'-Deoxyadenosine + L-Methionine + Acceptor (R10246, EC 4.1.99.19). Catalysed by 2-iminoacetate synthase: thiH (ECNIH5_01450).
(4) 1-Deoxy-D-xylulose 5-phosphate + Iminoglycine + Thiocarboxy-[sulfur-carrier protein] <=> 2-[(2R,5Z)-2-Carboxy-4-methylthiazol-5(2H)-ylidene]ethyl phosphate. 1-Deoxy-D-xylulose 5-phosphate + Iminoglycine + Thiocarboxy-[sulfur-carrier protein] <=> 2-[(2R,5Z)-2-Carboxy-4-methylthiazol-5(2H)-ylidene]ethyl phosphate + Sulfur-carrier protein + 2 H2O (R10247, EC 2.8.1.10). Catalysed by thiazole synthase: ECNIH5_01455.
(5) 2-[(2R,5Z)-2-Carboxy-4-methylthiazol-5(2H)-ylidene]ethyl phosphate <=> 2-(2-Carboxy-4-methylthiazol-5-yl)ethyl phosphate. Reaction R09977. No gene is listed for this step.
(6) New starting compound: Aminoimidazole ribotide <=> 4-Amino-2-methyl-5-(phosphooxymethyl)pyrimidine. Aminoimidazole ribotide + S-Adenosyl-L-methionine <=> 4-Amino-2-methyl-5-(phosphooxymethyl)pyrimidine + 5'-Deoxyadenosine + L-Methionine + Formate + CO (R03472, EC 4.1.99.17). Catalysed by phosphomethylpyrimidine synthase: ECNIH5_01475.
(7) 4-Amino-2-methyl-5-(phosphooxymethyl)pyrimidine <=> 4-Amino-5-hydroxymethyl-2-methylpyrimidine diphosphate. ATP + 4-Amino-2-methyl-5-(phosphooxymethyl)pyrimidine <=> ADP + 4-Amino-5-hydroxymethyl-2-methylpyrimidine diphosphate (R04509, EC 2.7.4.7). Catalysed by hydroxymethylpyrimidine/phosphomethylpyrimidine kinase: ECNIH5_14240.
(8) 4-Amino-5-hydroxymethyl-2-methylpyrimidine diphosphate + 2-(2-Carboxy-4-methylthiazol-5-yl)ethyl phosphate <=> Thiamin monophosphate. 4-Amino-5-hydroxymethyl-2-methylpyrimidine diphosphate + 2-(2-Carboxy-4-methylthiazol-5-yl)ethyl phosphate <=> Thiamin monophosphate + Diphosphate + CO2 (R10712, EC 2.5.1.3). Catalysed by thiamine-phosphate pyrophosphorylase: ECNIH5_01470.
(9) Thiamin monophosphate <=> Thiamin diphosphate. ATP + Thiamin monophosphate <=> ADP + Thiamin diphosphate (R00617, EC 2.7.4.16). Catalysed by thiamine-monophosphate kinase: ECNIH5_04870.

## Reaction sequence 21
(1) ADP <=> dADP. dADP + Thioredoxin disulfide + H2O <=> Thioredoxin + ADP (R02017, EC 1.17.4.1). Catalysed by ribonucleoside-diphosphate reductase alpha chain: ECNIH5_14770, ECNIH5_16555; ribonucleoside-diphosphate reductase beta chain: ECNIH5_14775, ECNIH5_16560.
(2) dADP <=> dATP. ATP + dADP <=> ADP + dATP (R01137, EC 2.7.4.6). Catalysed by nucleoside-diphosphate kinase: ECNIH5_15765.
(3) New starting compound: GDP <=> dGDP. dGDP + Thioredoxin disulfide + H2O <=> GDP + Thioredoxin (R02019, EC 1.17.4.1). Catalysed by ribonucleoside-diphosphate reductase alpha chain: ECNIH5_14770, ECNIH5_16555; ribonucleoside-diphosphate reductase beta chain: ECNIH5_14775, ECNIH5_16560.
(4) dGDP <=> dGTP. ATP + dGDP <=> ADP + dGTP (R01857, EC 2.7.4.6). Catalysed by nucleoside-diphosphate kinase: ECNIH5_15765.
(5) New starting compound: CDP <=> dCDP. dCDP + Thioredoxin disulfide + H2O <=> Thioredoxin + CDP (R02024, EC 1.17.4.1). Catalysed by ribonucleoside-diphosphate reductase alpha chain: ECNIH5_14770, ECNIH5_16555; ribonucleoside-diphosphate reductase beta chain: ECNIH5_14775, ECNIH5_16560.
(6) dCDP <=> dCTP. ATP + dCDP <=> ADP + dCTP (R02326, EC 2.7.4.6). Catalysed by nucleoside-diphosphate kinase: ECNIH5_15765.
(7) New starting compound: UDP <=> dUDP. dUDP + Thioredoxin disulfide + H2O <=> Thioredoxin + UDP (R02018, EC 1.17.4.1). Catalysed by ribonucleoside-diphosphate reductase alpha chain: ECNIH5_14770, ECNIH5_16555; ribonucleoside-diphosphate reductase beta chain: ECNIH5_14775, ECNIH5_16560.
(8) dUDP <=> dUTP. ATP + dUDP <=> ADP + dUTP (R02331, EC 2.7.4.6). Catalysed by nucleoside-diphosphate kinase: ECNIH5_15765.

## Reaction sequence 22 (genes listed for only part of it)
(1) UDP-N-acetyl-alpha-D-glucosamine <=> UDP-3-O-(3-hydroxytetradecanoyl)-N-acetylglucosamine. (3R)-3-Hydroxytetradecanoyl-[acyl-carrier protein] + UDP-N-acetyl-alpha-D-glucosamine <=> Acyl-carrier protein + UDP-3-O-(3-hydroxytetradecanoyl)-N-acetylglucosamine (R04567, EC 2.3.1.129). Catalysed by UDP-N-acetylglucosamine acyltransferase: ECNIH5_04120.
(2) UDP-3-O-(3-hydroxytetradecanoyl)-N-acetylglucosamine <=> UDP-3-O-(3-hydroxytetradecanoyl)-D-glucosamine. UDP-3-O-(3-hydroxytetradecanoyl)-N-acetylglucosamine + H2O <=> UDP-3-O-(3-hydroxytetradecanoyl)-D-glucosamine + Acetate (R04587, EC 3.5.1.108). Catalysed by UDP-3-O-[3-hydroxymyristoyl] N-acetylglucosamine deacetylase: lpxC (ECNIH5_03700).
(3) UDP-3-O-(3-hydroxytetradecanoyl)-D-glucosamine <=> UDP-2,3-bis(3-hydroxytetradecanoyl)glucosamine. UDP-3-O-(3-hydroxytetradecanoyl)-D-glucosamine + (3R)-3-Hydroxytetradecanoyl-[acyl-carrier protein] <=> UDP-2,3-bis(3-hydroxytetradecanoyl)glucosamine + Acyl-carrier protein (R04550, EC 2.3.1.191). Catalysed by UDP-3-O-[3-hydroxymyristoyl] glucosamine N-acyltransferase: lpxD (ECNIH5_04110).
(4) UDP-2,3-bis(3-hydroxytetradecanoyl)glucosamine <=> Lipid X. UDP-2,3-bis(3-hydroxytetradecanoyl)glucosamine + H2O <=> UMP + Lipid X (R04549, EC 3.6.1.54). Catalysed by UDP-2,3-diacylglucosamine hydrolase: ECNIH5_05370.
(5) UDP-2,3-bis(3-hydroxytetradecanoyl)glucosamine + Lipid X <=> Lipid A disaccharide. UDP-2,3-bis(3-hydroxytetradecanoyl)glucosamine + Lipid X <=> UDP + Lipid A disaccharide (R04606, EC 2.4.1.182). Catalysed by lipid-A-disaccharide synthase: lpxB (ECNIH5_04125).
(6) Lipid A disaccharide <=> 2,3,2'3'-Tetrakis(3-hydroxytetradecanoyl)-D-glucosaminyl-1,6-beta-D-glucosamine 1,4'-bisphosphate. ATP + Lipid A disaccharide <=> ADP + 2,3,2'3'-Tetrakis(3-hydroxytetradecanoyl)-D-glucosaminyl-1,6-beta-D-glucosamine 1,4'-bisphosphate (R04657, EC 2.7.1.130). Catalysed by tetraacyldisaccharide 4'-kinase: lpxK (ECNIH5_07500).
(7) 2,3,2'3'-Tetrakis(3-hydroxytetradecanoyl)-D-glucosaminyl-1,6-beta-D-glucosamine 1,4'-bisphosphate <=> 3-Deoxy-D-manno-octulosonyl-lipid IV(A). 2,3,2'3'-Tetrakis(3-hydroxytetradecanoyl)-D-glucosaminyl-1,6-beta-D-glucosamine 1,4'-bisphosphate + CMP-3-deoxy-D-manno-octulosonate <=> 3-Deoxy-D-manno-octulosonyl-lipid IV(A) + CMP (R04658, EC 2.4.99.12). Catalysed by 3-deoxy-D-manno-octulosonic-acid transferase: ECNIH5_00830.
(8) 3-Deoxy-D-manno-octulosonyl-lipid IV(A) <=> KDO2-lipid IVA. 3-Deoxy-D-manno-octulosonyl-lipid IV(A) + CMP-3-deoxy-D-manno-octulosonate <=> KDO2-lipid IVA + CMP (R05074, EC 2.4.99.13). Catalysed by 3-deoxy-D-manno-octulosonic-acid transferase: ECNIH5_00830.
(9) KDO2-lipid IVA <=> Lauroyl-KDO2-lipid IV(A). Reaction R05146. No gene is listed for this step.
(10) Lauroyl-KDO2-lipid IV(A) <=> KDO2-lipid A. Reaction R05075. No gene is listed for this step.

## Reaction sequence 23
(1) Oxaloacetate <=> Phosphoenolpyruvate. ATP + Oxaloacetate <=> ADP + Phosphoenolpyruvate + CO2 (R00341, EC 4.1.1.49). Catalysed by phosphoenolpyruvate carboxykinase (ATP): ECNIH5_20345.
(2) Phosphoenolpyruvate <=> 2-Phospho-D-glycerate. Reaction R00658 (eno), as in step 9 of reaction sequence 11.
(3) 2-Phospho-D-glycerate <=> 3-Phospho-D-glycerate. Reaction R01518 (gpmA, ECNIH5_00925, ECNIH5_03305), as in step 8 of reaction sequence 11.
(4) 3-Phospho-D-glycerate <=> 3-Phospho-D-glyceroyl phosphate. Reaction R01512 (ECNIH5_17815), as in step 7 of reaction sequence 11.
(5) 3-Phospho-D-glyceroyl phosphate <=> D-Glyceraldehyde 3-phosphate. Reaction R01061 (ECNIH5_08575, ECNIH5_12560), as in step 6 of reaction sequence 11.
(6) D-Glyceraldehyde 3-phosphate <=> Glycerone phosphate. Reaction R01015 (ECNIH5_21520), as in step 5 of reaction sequence 11.
(7) Glycerone phosphate + D-Glyceraldehyde 3-phosphate <=> D-Fructose 1,6-bisphosphate. Reaction R01068 (ECNIH5_01885, ECNIH5_17810, ECNIH5_14215), as in step 4 of reaction sequence 11.
(8) D-Fructose 1,6-bisphosphate <=> D-Fructose 6-phosphate. D-Fructose 1,6-bisphosphate + H2O <=> D-Fructose 6-phosphate + Orthophosphate (R00762, EC 3.1.3.11). Catalysed by fructose-1,6-bisphosphatase II: ECNIH5_17835, ECNIH5_21500; fructose-1,6-bisphosphatase I: ECNIH5_02535.

## Reaction sequence 24
(1) L-Glutamyl-tRNA(Glu) <=> (S)-4-Amino-5-oxopentanoate. Reaction R04109 (hemA), as in step 2 of reaction sequence 9.
(2) (S)-4-Amino-5-oxopentanoate <=> 5-Aminolevulinate. Reaction R02272 (ECNIH5_03995), as in step 3 of reaction sequence 9.
(3) 5-Aminolevulinate <=> Porphobilinogen. Reaction R00036 (ECNIH5_04640), as in step 4 of reaction sequence 9.
(4) Porphobilinogen <=> Hydroxymethylbilane. Reaction R00084 (hemC), as in step 5 of reaction sequence 9.
(5) Hydroxymethylbilane <=> Uroporphyrinogen III. Reaction R03165 (hemD), as in step 6 of reaction sequence 9.
(6) Uroporphyrinogen III <=> Precorrin 2. 2 S-Adenosyl-L-methionine + Uroporphyrinogen III <=> 2 S-Adenosyl-L-homocysteine + Precorrin 2 (R03194, EC 2.1.1.107). Catalysed by uroporphyrin-III C-methyltransferase / precorrin-2 dehydrogenase / sirohydrochlorin ferrochelatase: ECNIH5_16960, cysG (ECNIH5_20230); uroporphyrin-III C-methyltransferase: ECNIH5_01065.
(7) Precorrin 2 <=> Sirohydrochlorin. Precorrin 2 + NAD+ <=> Sirohydrochlorin + NADH + H+ (R03947, EC 1.3.1.76). Catalysed by uroporphyrin-III C-methyltransferase / precorrin-2 dehydrogenase / sirohydrochlorin ferrochelatase: ECNIH5_16960, cysG.
(8) Sirohydrochlorin <=> Siroheme. Siroheme + 2 H+ <=> Fe2+ + Sirohydrochlorin (R02864, EC 4.99.1.4). Catalysed by uroporphyrin-III C-methyltransferase / precorrin-2 dehydrogenase / sirohydrochlorin ferrochelatase: ECNIH5_16960, cysG.

## Reaction sequence 25
(1) Chorismate <=> 4-Hydroxybenzoate. Reaction R01302 (ubiC), as in step 1 of reaction sequence 17.
(2) 4-Hydroxybenzoate + all-trans-Polyprenyl diphosphate <=> 4-Hydroxy-3-polyprenylbenzoate. Reaction R05000 (ubiA), as in step 2 of reaction sequence 17.
(3) 4-Hydroxy-3-polyprenylbenzoate <=> 2-Polyprenylphenol. Reaction R04985 (ECNIH5_01235, ECNIH5_15095, ECNIH5_16875), as in step 3 of reaction sequence 17.
(4) 2-Polyprenylphenol <=> 2-Polyprenyl-6-hydroxyphenol. 2-Polyprenylphenol + Prephenate + Acceptor <=> 2-Polyprenyl-6-hydroxyphenol + Phenylpyruvate + CO2 + Reduced acceptor (R13439, EC 1.97.1.15). Catalysed by 2-(all-trans-polyprenyl)phenol 6-hydroxylase (prephenate) UbiU: ECNIH5_19190; 2-(all-trans-polyprenyl)phenol 6-hydroxylase (prephenate) UbiV: ECNIH5_19195.
(5) 2-Polyprenyl-6-hydroxyphenol <=> 2-Polyprenyl-6-methoxyphenol. Reaction R08769 (ECNIH5_14765), as in step 5 of reaction sequence 17.
(6) 2-Polyprenyl-6-methoxyphenol <=> 2-Methoxy-6-all-trans-polyprenyl-1,4-benzoquinol. 2-Polyprenyl-6-methoxyphenol + Prephenate + Acceptor <=> 2-Methoxy-6-all-trans-polyprenyl-1,4-benzoquinol + Phenylpyruvate + CO2 + Reduced acceptor (R13440, EC 1.97.1.15). Catalysed by 2-(all-trans-polyprenyl)phenol 6-hydroxylase (prephenate) UbiU: ECNIH5_19190; 2-(all-trans-polyprenyl)phenol 6-hydroxylase (prephenate) UbiV: ECNIH5_19195.
(7) 2-Methoxy-6-all-trans-polyprenyl-1,4-benzoquinol <=> 5-Methoxy-2-methyl-3-(all-trans-polyprenyl)benzene-1,4-diol. Reaction R09737 (ubiE), as in step 7 of reaction sequence 17.
(8) 5-Methoxy-2-methyl-3-(all-trans-polyprenyl)benzene-1,4-diol <=> 3-Demethylubiquinol. 5-Methoxy-2-methyl-3-(all-trans-polyprenyl)benzene-1,4-diol + Prephenate + Acceptor <=> 3-Demethylubiquinol + Phenylpyruvate + CO2 + Reduced acceptor (R13441, EC 1.97.1.15). Catalysed by 2-(all-trans-polyprenyl)phenol 6-hydroxylase (prephenate) UbiU: ECNIH5_19190; 2-(all-trans-polyprenyl)phenol 6-hydroxylase (prephenate) UbiV: ECNIH5_19195.
(9) 3-Demethylubiquinol <=> Ubiquinol. Reaction R12657 (ECNIH5_14765), as in step 9 of reaction sequence 17.

## Reaction sequence 26
(1) GTP <=> Formamidopyrimidine nucleoside triphosphate. Reaction R00428 (folE), as in step 1 of reaction sequence 4.
(2) Formamidopyrimidine nucleoside triphosphate <=> 2,5-Diaminopyrimidine nucleoside triphosphate. Reaction R05046 (folE), as in step 2 of reaction sequence 4.
(3) 2,5-Diaminopyrimidine nucleoside triphosphate <=> 2,5-Diamino-6-(5'-triphosphoryl-3',4'-trihydroxy-2'-oxopentyl)-amino-4-oxopyrimidine. Reaction R05048 (folE), as in step 3 of reaction sequence 4.
(4) 2,5-Diamino-6-(5'-triphosphoryl-3',4'-trihydroxy-2'-oxopentyl)-amino-4-oxopyrimidine <=> 7,8-Dihydroneopterin 3'-triphosphate. Reaction R04639 (folE), as in step 4 of reaction sequence 4.
(5) 7,8-Dihydroneopterin 3'-triphosphate <=> 6-Carboxy-5,6,7,8-tetrahydropterin. 7,8-Dihydroneopterin 3'-triphosphate + H2O <=> 6-Carboxy-5,6,7,8-tetrahydropterin + Acetaldehyde + Triphosphate (R09959, EC 4.1.2.50). Catalysed by 6-pyruvoyltetrahydropterin/6-carboxytetrahydropterin synthase: ECNIH5_16985.
(6) 6-Carboxy-5,6,7,8-tetrahydropterin <=> 7-Carboxy-7-carbaguanine. 6-Carboxy-5,6,7,8-tetrahydropterin <=> 7-Carboxy-7-carbaguanine + Ammonia (R10002, EC 4.3.99.3). Catalysed by 7-carboxy-7-deazaguanine synthase: ECNIH5_17005.
(7) 7-Carboxy-7-carbaguanine <=> 7-Cyano-7-carbaguanine. 2 ATP + Ammonia + 7-Carboxy-7-carbaguanine <=> 2 AMP + 2 Diphosphate + 7-Cyano-7-carbaguanine (R09978, EC 6.3.4.20). Catalysed by 7-cyano-7-deazaguanine synthase: ECNIH5_05050.
(8) 7-Cyano-7-carbaguanine <=> 7-Aminomethyl-7-carbaguanine. 7-Aminomethyl-7-carbaguanine + 2 NADP+ <=> 7-Cyano-7-carbaguanine + 2 NADPH + 2 H+ (R07605, EC 1.7.1.13). Catalysed by 7-cyano-7-deazaguanine reductase: queF (ECNIH5_17105).

## Reaction sequence 27
(1) Phosphoenolpyruvate + D-Erythrose 4-phosphate <=> 2-Dehydro-3-deoxy-D-arabino-heptonate 7-phosphate. Phosphoenolpyruvate + D-Erythrose 4-phosphate + H2O <=> 2-Dehydro-3-deoxy-D-arabino-heptonate 7-phosphate + Orthophosphate (R01826, EC 2.5.1.54). Catalysed by 3-deoxy-7-phosphoheptulonate synthase: ECNIH5_06515, ECNIH5_08935, ECNIH5_16240.
(2) 2-Dehydro-3-deoxy-D-arabino-heptonate 7-phosphate <=> 3-Dehydroquinate. 2-Dehydro-3-deoxy-D-arabino-heptonate 7-phosphate <=> 3-Dehydroquinate + Orthophosphate (R03083, EC 4.2.3.4). Catalysed by 3-dehydroquinate synthase: aroB (ECNIH5_20265).
(3) 3-Dehydroquinate <=> 3-Dehydroshikimate. 3-Dehydroquinate <=> 3-Dehydroshikimate + H2O (R03084, EC 4.2.1.10). Catalysed by 3-dehydroquinate dehydratase II: ECNIH5_19700.
(4) 3-Dehydroshikimate <=> Shikimate. Shikimate + NADP+ <=> 3-Dehydroshikimate + NADPH + H+ (R02413, EC 1.1.1.25). Catalysed by shikimate dehydrogenase: ECNIH5_19815.
(5) Shikimate <=> Shikimate 3-phosphate. ATP + Shikimate <=> ADP + Shikimate 3-phosphate (R02412, EC 2.7.1.71). Catalysed by shikimate kinase: ECNIH5_04730, aroK (ECNIH5_20270).
(6) Shikimate 3-phosphate <=> 5-O-(1-Carboxyvinyl)-3-phosphoshikimate. Phosphoenolpyruvate + Shikimate 3-phosphate <=> Orthophosphate + 5-O-(1-Carboxyvinyl)-3-phosphoshikimate (R03460, EC 2.5.1.19). Catalysed by 3-phosphoshikimate 1-carboxyvinyltransferase: ECNIH5_07470.

Name of this pathway: Metabolic pathways - Enterobacter cloacae ECNIH5
KEGG pathway ecli01100
